One subsystem of Path2Models BMID000000141084, a genome-scale metabolic model of Stackebrandtia nassauensis (strain DSM 44728 / NRRL B-16338 / NBRC 102104 / LLR-40K-21): 25 reactions and 25 genes.
The model assigns no subsystems; reactions are grouped by the KEGG pathway of their KEGG reaction, so a group may be only a fragment of its pathway. Arrows are two-way because the pipeline did not curate directions.

- H(+) + alpha-D-glucose 6-phosphate(2-) + ADP <=> ATP + alpha-D-glucose in the intracellular. ATP:alpha-D-glucose 6-phosphotransferase (EC 2.7.1.1, 2.7.1.2), encoded by Snas_4866 or Snas_6210.
- H2O + alpha-D-glucose 6-phosphate(2-) <=> phosphate + alpha-D-glucose in the intracellular. alpha-D-Glucose 6-phosphate phosphohydrolase (EC 3.1.3.9), encoded by Snas_4866 or Snas_6210.
- H(+) + diphosphate(3-) + UDP-D-glucose(2-) <=> H(+) + UTP (3-) + alpha-D-glucose 1-phosphate(2-) in the intracellular. UTP:alpha-D-glucose-1-phosphate uridylyltransferase (EC 2.7.7.9), encoded by Snas_6321.
- alpha-D-galactose 1-phosphate(2-) + UDP-D-glucose(2-) <=> alpha-D-glucose 1-phosphate(2-) + UDP-alpha-D-galactose in the intracellular. UDP-glucose:alpha-D-galactose-1-phosphate uridylyltransferase (EC 2.7.7.12), encoded by Snas_0894 or MetaCyc_GHHC_905_MONOMER.
- alpha-D-glucose 6-phosphate(2-) <=> alpha-D-glucose 1-phosphate(2-) in the intracellular. alpha-D-Glucose 1-phosphate 1,6-phosphomutase (EC 5.4.2.10, 5.4.2.2, 5.4.2.5, 5.4.2.6, 5.4.2.8), encoded by MetaCyc_GHHC_784_MONOMER.
- UDP-D-glucose(2-) <=> UDP-alpha-D-galactose in the intracellular. UDP-glucose 4-epimerase (EC 5.1.3.2), encoded by Snas_0893 or Snas_0958 or Snas_2923 or Snas_4464 or Snas_5766 or MetaCyc_GHHC_904_MONOMER or MetaCyc_GHHC_4496_MONOMER.
- H(+) + diphosphate(3-) + UDP-alpha-D-galactose <=> H(+) + UTP (3-) + alpha-D-galactose 1-phosphate(2-) in the intracellular. UTP:alpha-D-galactose-1-phosphate uridylyltransferase (EC 2.7.7.10), encoded by Snas_0894.
- H(+) + alpha-D-galactose 1-phosphate(2-) + ADP <=> ATP + D-galactopyranose in the intracellular. ATP:D-galactose 1-phosphotransferase (EC 2.7.1.6), encoded by Snas_0892.
- raffinose + D-galactopyranose <=> stachyose + H2O in the intracellular. R03634 (EC 3.2.1.22), encoded by Snas_0304.
- melibiose + D-galactopyranose <=> manninotriose + H2O in the intracellular. R05549 (EC 3.2.1.22), encoded by Snas_0304.
- H2O + raffinose <=> sucrose + D-galactopyranose in the intracellular. Raffinose galactohydrolase (EC 3.2.1.22), encoded by Snas_0304.
- H2O + 3-beta-D-galactosyl-sn-glycerol <=> alditol + D-galactopyranose in the intracellular. Galactosylglycerol galactohydrolase (EC 3.2.1.22), encoded by Snas_0304.
- H2O + Epimelibiose <=> D-mannopyranose + D-galactopyranose in the intracellular. Epimelibiose galactohydrolase (EC 3.2.1.22), encoded by Snas_0304.
- H2O + 1-O-β-D-glucopyranosyl-D-mannitol <=> D-glucitol + D-galactopyranose in the intracellular. Melibiitol galactohydrolase (EC 3.2.1.22), encoded by Snas_0304.
- H2O + alpha-D-galactosyl-(1->3)-1D-myo-inositol <=> myo-inositol + D-galactopyranose in the intracellular. 3-O-alpha-D-Galactosyl-1D-myo-inositol galactohydrolase (EC 3.2.1.22), encoded by Snas_0304.
- H2O + galactan <=> galactan + D-galactopyranose in the intracellular. Galactan galactohydrolase (EC 3.2.1.23), encoded by Snas_0051 or Snas_1050 or Snas_2736.
- melibiose + H2O <=> D-glucopyranose + D-galactopyranose in the intracellular. melibiose galactohydrolase (EC 3.2.1.20, 3.2.1.22), encoded by Snas_0304.
- sucrose + H2O <=> beta-D-fructofuranose + D-glucopyranose in the intracellular. sucrose glucohydrolase (EC 3.2.1.10, 3.2.1.20, 3.2.1.26, 3.2.1.48), encoded by Snas_4692 or Snas_5893.
- 2 H(+) + D-tagatose 1,6-bisphosphate + UDP <=> UTP (3-) + D-tagatofuranose 6-phosphate(2-) in the intracellular. UTP:D-Tagatose 6-phosphate 1-phosphotransferase (EC 2.7.1.11), encoded by Snas_5050 or Snas_6208.
- H(+) + D-tagatose 1,6-bisphosphate + ADP <=> ATP + D-tagatofuranose 6-phosphate(2-) in the intracellular. ATP:D-tagatose-6-phosphate 1-phosphotransferase (EC 2.7.1.11, 2.7.1.144, 2.7.1.145, 2.7.1.56), encoded by Snas_6208 or Snas_5050.
- 2 H(+) + D-tagatose 1,6-bisphosphate + CDP <=> CTP(3-) + D-tagatofuranose 6-phosphate(2-) in the intracellular. CTP:D-Tagatose 6-phosphate 1-phosphotransferase (EC 2.7.1.11), encoded by Snas_5050 or Snas_6208.
- 2 H(+) + D-tagatose 1,6-bisphosphate + IDP <=> ITP(3-) + D-tagatofuranose 6-phosphate(2-) in the intracellular. ITP:D-Tagatose 6-phosphate 1-phosphotransferase (EC 2.7.1.11), encoded by Snas_5050 or Snas_6208.
- D-galactonate <=> 2-dehydro-3-deoxy-D-galactonate + H2O in the intracellular. D-Galactonate hydro-lyase (EC 4.2.1.6), encoded by Snas_0045.
- H2O + N-acetyl-D-galactosamine 6-phosphate <=> acetate + D-galactosamine 6-phosphate in the intracellular. N-acetyl-D-galactosamine 6-phosphate amidohydrolase (EC 3.5.1.25), encoded by MetaCyc_GHHC_6258_MONOMER.
- D-tagatose 1,6-bisphosphate <=> D-glyceraldehyde 3-phosphate + glycerone phosphate in the intracellular. D-tagatose 1,6-bisphosphate D-glyceraldehyde-3-phosphate-lyase (glycerone-phosphate-forming) (EC 4.1.2.40), encoded by MetaCyc_GHHC_6256_MONOMER.

Genes: Snas_4866, Snas_6210, Snas_6321, Snas_0304, Snas_6208, Snas_5050, Snas_4692, Snas_5893, Snas_0893, Snas_0958, Snas_2923, Snas_4464, Snas_5766, MetaCyc_GHHC_904_MONOMER, MetaCyc_GHHC_4496_MONOMER, Snas_0894, MetaCyc_GHHC_905_MONOMER, Snas_0892, Snas_0045, Snas_0051, Snas_1050, Snas_2736, MetaCyc_GHHC_6258_MONOMER, MetaCyc_GHHC_6256_MONOMER, MetaCyc_GHHC_784_MONOMER

Subsystem: Galactose metabolism